AGORA2 Sarcina nov ERR171270: Glycerophospholipid metabolism (part 2 of 2)
Organism: Sarcina nov ERR171270
176 reactions and 21 genes.

90. anteisoheptadecanoyl-CDPdiacylglycerolsn-glycerol-3-phosphate 3-phosphatidyltransferase, EC 2.7.8.5
   CDP-1,2-dianteisoheptadecanoylglycerol (14-methyl-hexadecanoyl, anteiso-C17) + Glycerol 3-phosphate → CMP + proton + Phosphatidylglycerophosphate (14-methyl-hexadecanoyl, anteiso-C17)  (cytosol)
   Genes: ERR171270.contigs.RAST.CDS.1919

91. anteisoheptadecanoyl-Phosphatidylglycerophosphate phosphohydrolase, EC 3.1.3.27
   Water + Phosphatidylglycerophosphate (14-methyl-hexadecanoyl, anteiso-C17) → Phosphatidylglycerol (14-methyl-hexadecanoyl, anteiso-C17) + hydrogenphosphate  (cytosol)
   Genes: ERR171270.contigs.RAST.CDS.1504

92. anteisoheptadecanoyl-CDPdiacylglycerol-serine O-phosphatidyltransferase, EC 2.7.8.8
   CDP-1,2-dianteisoheptadecanoylglycerol (14-methyl-hexadecanoyl, anteiso-C17) + L-serine → CMP + proton + Phosphatidylserine (14-methyl-hexadecanoyl, anteiso-C17)  (cytosol)
   Genes: ERR171270.contigs.RAST.CDS.382

93. anteisoheptadecanoyl-phosphatidylserine decarboxylase, EC 4.1.1.65
   proton + Phosphatidylserine (14-methyl-hexadecanoyl, anteiso-C17) → Carbon dioxide + Phosphatidylethanolamine (14-methyl-hexadecanoyl, anteiso-C17)  (cytosol)
   Genes: ERR171270.contigs.RAST.CDS.743

94. isotetradecanoyl-glycerol-3-phosphate O-acyltransferase, EC 2.3.1.15
   Glycerol 3-phosphate + proton + fa1coa,Iso-C14:0 CoA Isotetradecanoyl-CoA → 1-isotetradecanoyl-sn-glycerol 3-phosphate (12-methyl-tridecanoyl, iso-C14) + Coenzyme A  (cytosol)
   Genes: ERR171270.contigs.RAST.CDS.2145 and ERR171270.contigs.RAST.CDS.1871

95. isotetradecanoyl-1-acylglycerol-3-phosphate O-acyltransferase, EC 2.3.1.51
   1-isotetradecanoyl-sn-glycerol 3-phosphate (12-methyl-tridecanoyl, iso-C14) + fa1coa,Iso-C14:0 CoA Isotetradecanoyl-CoA → Coenzyme A + proton + 1,2-diisotetradecanoyl-sn-glycerol 3-phosphate (12-methyl-tridecanoyl, iso-C14)  (cytosol)
   Genes: ERR171270.contigs.RAST.CDS.309 or ERR171270.contigs.RAST.CDS.2735 or ERR171270.contigs.RAST.CDS.372

96. isotetradecanoyl-phosphatidate cytidylyltransferase, EC 2.7.7.41
   CTP + proton + 1,2-diisotetradecanoyl-sn-glycerol 3-phosphate (12-methyl-tridecanoyl, iso-C14) → CDP-1,2-diisotetradecanoylglycerol (12-methyl-tridecanoyl, iso-C14) + Diphosphate  (cytosol)
   Genes: ERR171270.contigs.RAST.CDS.1897

97. isotetradecanoyl-CDPdiacylglycerolsn-glycerol-3-phosphate 3-phosphatidyltransferase, EC 2.7.8.5
   CDP-1,2-diisotetradecanoylglycerol (12-methyl-tridecanoyl, iso-C14) + Glycerol 3-phosphate → CMP + proton + Phosphatidylglycerophosphate (12-methyltridecanoyl, iso-C14)  (cytosol)
   Genes: ERR171270.contigs.RAST.CDS.1919

98. isotetradecanoyl-Phosphatidylglycerophosphate phosphohydrolase, EC 3.1.3.27
   Water + Phosphatidylglycerophosphate (12-methyltridecanoyl, iso-C14) → Phosphatidylglycerol (12-methyltridecanoyl, iso-C14) + hydrogenphosphate  (cytosol)
   Genes: ERR171270.contigs.RAST.CDS.1504

99. isotetradecanoyl-CDPdiacylglycerol-serine O-phosphatidyltransferase, EC 2.7.8.8
   CDP-1,2-diisotetradecanoylglycerol (12-methyl-tridecanoyl, iso-C14) + L-serine → CMP + proton + Phosphatidylserine (12-methyl-tridecanoyl, iso-C14)  (cytosol)
   Genes: ERR171270.contigs.RAST.CDS.382

100. isotetradecanoyl-phosphatidylserine decarboxylase, EC 4.1.1.65
   proton + Phosphatidylserine (12-methyl-tridecanoyl, iso-C14) → Carbon dioxide + Phosphatidylethanolamine (12-methyl-tridecanoyl, iso-C14)  (cytosol)
   Genes: ERR171270.contigs.RAST.CDS.743

101. isopentadecanoyl-glycerol-3-phosphate O-acyltransferase, EC 2.3.1.15
   Glycerol 3-phosphate + proton + fa3coa,Iso-C15:0 CoA Isopentadecanoyl-CoA → 1-isopentadecanoyl-sn-glycerol 3-phosphate (13-methyl-tetradecanoyl, iso-C15) + Coenzyme A  (cytosol)
   Genes: ERR171270.contigs.RAST.CDS.2145 and ERR171270.contigs.RAST.CDS.1871

102. isopentadecanoyl-1-acylglycerol-3-phosphate O-acyltransferase, EC 2.3.1.51
   1-isopentadecanoyl-sn-glycerol 3-phosphate (13-methyl-tetradecanoyl, iso-C15) + fa3coa,Iso-C15:0 CoA Isopentadecanoyl-CoA → Coenzyme A + proton + 1,2-diisopentadecanoyl-sn-glycerol 3-phosphate (13-methyl-tetradecanoyl, iso-C15)  (cytosol)
   Genes: ERR171270.contigs.RAST.CDS.372 or ERR171270.contigs.RAST.CDS.2735 or ERR171270.contigs.RAST.CDS.309

103. isopentadecanoyl-phosphatidate cytidylyltransferase, EC 2.7.7.41
   CTP + proton + 1,2-diisopentadecanoyl-sn-glycerol 3-phosphate (13-methyl-tetradecanoyl, iso-C15) → CDP-1,2-diisopentadecanoylglycerol (13-methyl-tetradecanoyl, iso-C15) + Diphosphate  (cytosol)
   Genes: ERR171270.contigs.RAST.CDS.1897

104. isopentadecanoyl-CDPdiacylglycerolsn-glycerol-3-phosphate 3-phosphatidyltransferase, EC 2.7.8.5
   CDP-1,2-diisopentadecanoylglycerol (13-methyl-tetradecanoyl, iso-C15) + Glycerol 3-phosphate → CMP + proton + Phosphatidylglycerophosphate (13-methyltetradecanoyl, iso-C15)  (cytosol)
   Genes: ERR171270.contigs.RAST.CDS.1919

105. isopentadecanoyl-Phosphatidylglycerophosphate phosphohydrolase, EC 3.1.3.27
   Water + Phosphatidylglycerophosphate (13-methyltetradecanoyl, iso-C15) → Phosphatidylglycerol (13-methyltetradecanoyl, iso-C15) + hydrogenphosphate  (cytosol)
   Genes: ERR171270.contigs.RAST.CDS.1504

106. isopentadecanoyl-CDPdiacylglycerol-serine O-phosphatidyltransferase, EC 2.7.8.8
   CDP-1,2-diisopentadecanoylglycerol (13-methyl-tetradecanoyl, iso-C15) + L-serine → CMP + proton + Phosphatidylserine (13-methyl-tetradecanoyl, iso-C15)  (cytosol)
   Genes: ERR171270.contigs.RAST.CDS.382

107. isopentadecanoyl-phosphatidylserine decarboxylase, EC 4.1.1.65
   proton + Phosphatidylserine (13-methyl-tetradecanoyl, iso-C15) → Carbon dioxide + Phosphatidylethanolamine (13-methyl-tetradecanoyl, iso-C15)  (cytosol)
   Genes: ERR171270.contigs.RAST.CDS.743

108. isohexadecanoyl-glycerol-3-phosphate O-acyltransferase, EC 2.3.1.15
   Glycerol 3-phosphate + proton + fa6coa,Iso-C16:0 CoA Isohexadecanoyl-CoA → 1-isohexadecanoyl-sn-glycerol 3-phosphate (14-methyl-pentadecanoyl, iso-C16) + Coenzyme A  (cytosol)
   Genes: ERR171270.contigs.RAST.CDS.1871 and ERR171270.contigs.RAST.CDS.2145

109. isohexadecanoyl-1-acylglycerol-3-phosphate O-acyltransferase, EC 2.3.1.51
   1-isohexadecanoyl-sn-glycerol 3-phosphate (14-methyl-pentadecanoyl, iso-C16) + fa6coa,Iso-C16:0 CoA Isohexadecanoyl-CoA → Coenzyme A + proton + 1,2-diisohexadecanoyl-sn-glycerol 3-phosphate (14-methyl-pentadecanoyl, iso-C16)  (cytosol)
   Genes: ERR171270.contigs.RAST.CDS.309 or ERR171270.contigs.RAST.CDS.372 or ERR171270.contigs.RAST.CDS.2735

110. isohexadecanoyl-phosphatidate cytidylyltransferase, EC 2.7.7.41
   CTP + proton + 1,2-diisohexadecanoyl-sn-glycerol 3-phosphate (14-methyl-pentadecanoyl, iso-C16) → CDP-1,2-diisohexadecanoylglycerol (14-methyl-pentadecanoyl, iso-C16) + Diphosphate  (cytosol)
   Genes: ERR171270.contigs.RAST.CDS.1897

111. isohexadecanoyl-CDPdiacylglycerolsn-glycerol-3-phosphate 3-phosphatidyltransferase, EC 2.7.8.5
   CDP-1,2-diisohexadecanoylglycerol (14-methyl-pentadecanoyl, iso-C16) + Glycerol 3-phosphate → CMP + proton + Phosphatidylglycerophosphate (14-methylpentadecanoyl, iso-C16)  (cytosol)
   Genes: ERR171270.contigs.RAST.CDS.1919

112. isohexadecanoyl-Phosphatidylglycerophosphate phosphohydrolase, EC 3.1.3.27
   Water + Phosphatidylglycerophosphate (14-methylpentadecanoyl, iso-C16) → Phosphatidylglycerol (14-methylpentadecanoyl, iso-C16) + hydrogenphosphate  (cytosol)
   Genes: ERR171270.contigs.RAST.CDS.1504

113. isohexadecanoyl-CDPdiacylglycerol-serine O-phosphatidyltransferase, EC 2.7.8.8
   CDP-1,2-diisohexadecanoylglycerol (14-methyl-pentadecanoyl, iso-C16) + L-serine → CMP + proton + Phosphatidylserine (14-methyl-pentadecanoyl, iso-C16)  (cytosol)
   Genes: ERR171270.contigs.RAST.CDS.382

114. isohexadecanoyl-phosphatidylserine decarboxylase, EC 4.1.1.65
   proton + Phosphatidylserine (14-methyl-pentadecanoyl, iso-C16) → Carbon dioxide + Phosphatidylethanolamine (14-methyl-pentadecanoyl, iso-C16)  (cytosol)
   Genes: ERR171270.contigs.RAST.CDS.743

115. isoheptadecanoyl-glycerol-3-phosphate O-acyltransferase, EC 2.3.1.15
   Glycerol 3-phosphate + fa11coa, Iso-C17:0 CoA Isoheptadecanoyl-CoA → 1-isoheptadecanoyl-sn-glycerol 3-phosphate (15-methyl-hexadecanoyl, iso-C17) + Coenzyme A  (cytosol)
   Genes: ERR171270.contigs.RAST.CDS.1871 and ERR171270.contigs.RAST.CDS.2145

116. isoheptadecanoyl-1-acylglycerol-3-phosphate O-acyltransferase, EC 2.3.1.51
   1-isoheptadecanoyl-sn-glycerol 3-phosphate (15-methyl-hexadecanoyl, iso-C17) + fa11coa, Iso-C17:0 CoA Isoheptadecanoyl-CoA → Coenzyme A + 1,2-diisoheptadecanoyl-sn-glycerol 3-phosphate (15-methyl-hexadecanoyl, iso-C17)  (cytosol)
   Genes: ERR171270.contigs.RAST.CDS.309 or ERR171270.contigs.RAST.CDS.2735 or ERR171270.contigs.RAST.CDS.372

117. isoheptadecanoyl-phosphatidate cytidylyltransferase, EC 2.7.7.41
   CTP + proton + 1,2-diisoheptadecanoyl-sn-glycerol 3-phosphate (15-methyl-hexadecanoyl, iso-C17) → CDP-1,2-diisoheptadecanoylglycerol (15-methyl-hexadecanoyl, iso-C17) + Diphosphate  (cytosol)
   Genes: ERR171270.contigs.RAST.CDS.1897

118. isoheptadecanoyl-CDPdiacylglycerolsn-glycerol-3-phosphate 3-phosphatidyltransferase, EC 2.7.8.5
   CDP-1,2-diisoheptadecanoylglycerol (15-methyl-hexadecanoyl, iso-C17) + Glycerol 3-phosphate → CMP + proton + Phosphatidylglycerophosphate (15-methyl-hexadecanoyl, iso-C17)  (cytosol)
   Genes: ERR171270.contigs.RAST.CDS.1919

119. isoheptadecanoyl-Phosphatidylglycerophosphate phosphohydrolase, EC 3.1.3.27
   Water + Phosphatidylglycerophosphate (15-methyl-hexadecanoyl, iso-C17) → Phosphatidylglycerol (15-methyl-hexadecanoyl, iso-C17) + hydrogenphosphate  (cytosol)
   Genes: ERR171270.contigs.RAST.CDS.1504

120. isoheptadecanoyl-CDPdiacylglycerol-serine O-phosphatidyltransferase, EC 2.7.8.8
   CDP-1,2-diisoheptadecanoylglycerol (15-methyl-hexadecanoyl, iso-C17) + L-serine → CMP + proton + Phosphatidylserine (15-methyl-hexadecanoyl, iso-C17)  (cytosol)
   Genes: ERR171270.contigs.RAST.CDS.382

121. isoheptadecanoyl-phosphatidylserine decarboxylase, EC 4.1.1.65
   proton + Phosphatidylserine (15-methyl-hexadecanoyl, iso-C17) → Carbon dioxide + Phosphatidylethanolamine (15-methyl-hexadecanoyl, iso-C17)  (cytosol)
   Genes: ERR171270.contigs.RAST.CDS.743

122. glycerol-3-phosphate cytidylyltransferase, EC 2.7.7.39
   CTP + Glycerol 3-phosphate + proton → CDPglycerol + Diphosphate  (cytosol)

123. Glycerol-3-Phosphate Dehydrogenase (NAD), EC 1.1.1.94
   Glycerol 3-phosphate + Nicotinamide adenine dinucleotide ⇌ Dihydroxyacetone phosphate + proton + Nicotinamide adenine dinucleotide - reduced  (cytosol)
   Genes: ERR171270.contigs.RAST.CDS.1835

124. Alkaline Phosphatase, EC 3.1.3.1
   Dihydroxyacetone phosphate + Water → glycerone + hydrogenphosphate  (cytosol)
   Genes: ERR171270.contigs.RAST.CDS.1432 or ERR171270.contigs.RAST.CDS.1477

125. glycerol-3-phosphate dehydrogenase (NADP), EC 1.1.1.94
   Glycerol 3-phosphate + Nicotinamide adenine dinucleotide phosphate → Dihydroxyacetone phosphate + proton + Nicotinamide adenine dinucleotide phosphate - reduced  (cytosol)
   Genes: ERR171270.contigs.RAST.CDS.1835

126. Phosphatidylserine syntase (n-C14:0), EC 2.7.8.8
   CDP-1,2-ditetradecanoylglycerol + L-serine → CMP + proton + phosphatidylserine (ditetradecanoyl, n-C14:0)  (cytosol)
   Genes: ERR171270.contigs.RAST.CDS.382

127. Phosphatidylserine decarboxylase (n-C14:0), EC 4.1.1.65
   proton + phosphatidylserine (ditetradecanoyl, n-C14:0) → Carbon dioxide + phosphatidylethanolamine (ditetradecanoyl, n-C14:0)  (cytosol)
   Genes: ERR171270.contigs.RAST.CDS.743

128. apolipoprotein N acyl transferase, EC 2.3.1.-
   Acetyl-CoA + Water + 2,3,4,5-Tetrahydrodipicolinate ⇌ N Acetyl L 2 amino 6 oxopimelate + Coenzyme A  (cytosol)
   Genes: ERR171270.contigs.RAST.CDS.451

129. diacylglycerol kinase (n-C12:0), EC 2.7.1.107
   1,2-Diacyl-sn-glycerol (didodecanoyl, n-C12:0) + ATP → ADP + proton + 1,2-didodecanoyl-sn-glycerol 3-phosphate  (cytosol)
   Genes: ERR171270.contigs.RAST.CDS.1387

130. diacylglycerol kinase (n-C14:0), EC 2.7.1.107
   1,2-Diacyl-sn-glycerol (ditetradecanoyl, n-C14:0) + ATP → ADP + proton + 1,2-ditetradecanoyl-sn-glycerol 3-phosphate  (cytosol)
   Genes: ERR171270.contigs.RAST.CDS.1387

131. diacylglycerol kinase (n-C14:1), EC 2.7.1.107
   1,2-Diacyl-sn-glycerol (ditetradec-7-enoyl, n-C14:1) + ATP → ADP + proton + 1,2-ditetradec-7-enoyl-sn-glycerol 3-phosphate  (cytosol)
   Genes: ERR171270.contigs.RAST.CDS.1387

132. diacylglycerol kinase (n-C16:0), EC 2.7.1.107
   1,2-Diacyl-sn-glycerol (dihexadecanoyl, n-C16:0) + ATP → ADP + proton + 1,2-dihexadecanoyl-sn-glycerol 3-phosphate  (cytosol)
   Genes: ERR171270.contigs.RAST.CDS.1387

133. diacylglycerol kinase (n-C16:1), EC 2.7.1.107
   1,2-Diacyl-sn-glycerol (dihexadec-9-enoyl, n-C16:1) + ATP → ADP + proton + 1,2-dihexadec-9-enoyl-sn-glycerol 3-phosphate  (cytosol)
   Genes: ERR171270.contigs.RAST.CDS.1387

134. diacylglycerol kinase (n-C18:0), EC 2.7.1.107
   1,2-Diacyl-sn-glycerol (dioctadecanoyl, n-C18:0) + ATP → ADP + proton + 1,2-dioctadecanoyl-sn-glycerol 3-phosphate  (cytosol)
   Genes: ERR171270.contigs.RAST.CDS.1387

135. diacylglycerol kinase (n-C18:1), EC 2.7.1.107
   1,2-Diacyl-sn-glycerol (dioctadec-11-enoyl, n-C18:1) + ATP → ADP + proton + 1,2-dioctadec-11-enoyl-sn-glycerol 3-phosphate  (cytosol)
   Genes: ERR171270.contigs.RAST.CDS.1387

136. anteisoheptadecanoyl-Diacylglycerol kinase, EC 2.7.1.107
   1,2-Dianteisoheptadecanoyl-sn-glycerol + ATP → ADP + proton + 1,2-dianteisoheptadecanoyl-sn-glycerol 3-phosphate (14-methyl-hexadecanoyl, anteiso-C17)  (cytosol)
   Genes: ERR171270.contigs.RAST.CDS.1387

137. anteisopentadecanoyl-Diacylglycerol kinase, EC 2.7.1.107
   1,2-Dianteisopentadecanoyl-sn-glycerol + ATP → ADP + proton + 1,2-dianteisopentadecanoyl-sn-glycerol 3-phosphate (12-methyl-tetradecanoyl, anteiso-C15)  (cytosol)
   Genes: ERR171270.contigs.RAST.CDS.1387

138. isoheptadecanoyl-Diacylglycerol kinase, EC 2.7.1.107
   1,2-Diisoheptadecanoyl-sn-glycerol + ATP → ADP + proton + 1,2-diisoheptadecanoyl-sn-glycerol 3-phosphate (15-methyl-hexadecanoyl, iso-C17)  (cytosol)
   Genes: ERR171270.contigs.RAST.CDS.1387

139. isohexadecanoyl-Diacylglycerol kinase, EC 2.7.1.107
   1,2-Diisohexadecanoyl-sn-glycerol + ATP → ADP + proton + 1,2-diisohexadecanoyl-sn-glycerol 3-phosphate (14-methyl-pentadecanoyl, iso-C16)  (cytosol)
   Genes: ERR171270.contigs.RAST.CDS.1387

140. isopentadecanoyl-Diacylglycerol kinase, EC 2.7.1.107
   1,2-Diisopentadecanoyl-sn-glycerol + ATP → ADP + proton + 1,2-diisopentadecanoyl-sn-glycerol 3-phosphate (13-methyl-tetradecanoyl, iso-C15)  (cytosol)
   Genes: ERR171270.contigs.RAST.CDS.1387

141. isotetradecanoyl-Diacylglycerol kinase, EC 2.7.1.107
   1,2-Diisotetradecanoyl-sn-glycerol + ATP → ADP + proton + 1,2-diisotetradecanoyl-sn-glycerol 3-phosphate (12-methyl-tridecanoyl, iso-C14)  (cytosol)
   Genes: ERR171270.contigs.RAST.CDS.1387

142. Lysophospholipase L1 (2-acylglycerophosphoethanolamine, n-C12:0), EC 3.1.1.5
   1-Acyl-sn-glycero-3-phosphoethanolamine (n-C12:0) + Water → laurate + sn-Glycero-3-phosphoethanolamine + proton  (cytosol)
   Genes: ERR171270.contigs.RAST.CDS.2845

143. Lysophospholipase L1 (2-acylglycerophosphoethanolamine, n-C14:0), EC 3.1.1.5
   1-Acyl-sn-glycero-3-phosphoethanolamine (n-C14:0) + Water → sn-Glycero-3-phosphoethanolamine + proton + tetradecanoate (n-C14:0)  (cytosol)
   Genes: ERR171270.contigs.RAST.CDS.2845

144. Lysophospholipase L1 (2-acylglycerophosphoethanolamine, n-C14:1), EC 3.1.1.5
   1-Acyl-sn-glycero-3-phosphoethanolamine (n-C14:1) + Water → sn-Glycero-3-phosphoethanolamine + proton + tetradecenoate (n-C14:1)  (cytosol)
   Genes: ERR171270.contigs.RAST.CDS.2845

145. Lysophospholipase L1 (2-acylglycerophosphoethanolamine, n-C16:0), EC 3.1.1.5
   1-Acyl-sn-glycero-3-phosphoethanolamine (n-C16:0) + Water → sn-Glycero-3-phosphoethanolamine + proton + Hexadecanoate (n-C16:0)  (cytosol)
   Genes: ERR171270.contigs.RAST.CDS.2845

146. Lysophospholipase L1 (2-acylglycerophosphoethanolamine, n-C16:1), EC 3.1.1.5
   1-Acyl-sn-glycero-3-phosphoethanolamine (n-C16:1) + Water → sn-Glycero-3-phosphoethanolamine + proton + Hexadecenoate (n-C16:1)  (cytosol)
   Genes: ERR171270.contigs.RAST.CDS.2845

147. Lysophospholipase L1 (2-acylglycerophosphoethanolamine, n-C18:0), EC 3.1.1.5
   1-Acyl-sn-glycero-3-phosphoethanolamine (n-C18:0) + Water → sn-Glycero-3-phosphoethanolamine + proton + octadecanoate (n-C18:0)  (cytosol)
   Genes: ERR171270.contigs.RAST.CDS.2845

148. Lysophospholipase L1 (2-acylglycerophosphoethanolamine, n-C18:1), EC 3.1.1.5
   1-Acyl-sn-glycero-3-phosphoethanolamine (n-C18:1) + Water → sn-Glycero-3-phosphoethanolamine + proton + octadecenoate (n-C18:1)  (cytosol)
   Genes: ERR171270.contigs.RAST.CDS.2845

149. Lysophospholipase L1 (2-acylglycerophosphoglycerol, n-C12:0), EC 3.1.1.5
   1-Acyl-sn-glycero-3-phosphoglycerol (n-C12:0) + Water → laurate + Glycerophosphoglycerol + proton  (cytosol)
   Genes: ERR171270.contigs.RAST.CDS.2845

150. Lysophospholipase L1 (2-acylglycerophosphoglycerol, n-C14:0), EC 3.1.1.5
   1-Acyl-sn-glycero-3-phosphoglycerol (n-C14:0) + Water → Glycerophosphoglycerol + proton + tetradecanoate (n-C14:0)  (cytosol)
   Genes: ERR171270.contigs.RAST.CDS.2845

151. Lysophospholipase L1 (2-acylglycerophosphoglycerol, n-C14:1), EC 3.1.1.5
   1-Acyl-sn-glycero-3-phosphoglycerol (n-C14:1) + Water → Glycerophosphoglycerol + proton + tetradecenoate (n-C14:1)  (cytosol)
   Genes: ERR171270.contigs.RAST.CDS.2845

152. Lysophospholipase L1 (2-acylglycerophosphoglycerol, n-C16:0), EC 3.1.1.5
   1-Acyl-sn-glycero-3-phosphoglycerol (n-C16:0) + Water → Glycerophosphoglycerol + proton + Hexadecanoate (n-C16:0)  (cytosol)
   Genes: ERR171270.contigs.RAST.CDS.2845

153. Lysophospholipase L1 (2-acylglycerophosphoglycerol, n-C16:1), EC 3.1.1.5
   1-Acyl-sn-glycero-3-phosphoglycerol (n-C16:1) + Water → Glycerophosphoglycerol + proton + Hexadecenoate (n-C16:1)  (cytosol)
   Genes: ERR171270.contigs.RAST.CDS.2845

154. Lysophospholipase L1 (2-acylglycerophosphoglycerol, n-C18:0), EC 3.1.1.5
   1-Acyl-sn-glycero-3-phosphoglycerol (n-C18:0) + Water → Glycerophosphoglycerol + proton + octadecanoate (n-C18:0)  (cytosol)
   Genes: ERR171270.contigs.RAST.CDS.2845

155. Lysophospholipase L1 (2-acylglycerophosphoglycerol, n-C18:1), EC 3.1.1.5
   1-Acyl-sn-glycero-3-phosphoglycerol (n-C18:1) + Water → Glycerophosphoglycerol + proton + octadecenoate (n-C18:1)  (cytosol)
   Genes: ERR171270.contigs.RAST.CDS.2845

156. Lysophospholipase L2 (2-acylglycerophosphotidate, n-C12:0), EC 3.1.1.5
   2-dodecanoyl-sn-glycerol 3-phosphate + Water → laurate + Glycerol 3-phosphate + 2 proton  (cytosol)
   Genes: ERR171270.contigs.RAST.CDS.2845

157. Lysophospholipase L2 (2-acylglycerophosphotidate, n-C14:0), EC 3.1.1.5
   2-tetradecanoyl-sn-glycerol 3-phosphate + Water → Glycerol 3-phosphate + 2 proton + tetradecanoate (n-C14:0)  (cytosol)
   Genes: ERR171270.contigs.RAST.CDS.2845

158. Lysophospholipase L2 (2-acylglycerophosphotidate, n-C14:1), EC 3.1.1.5
   2-tetradec-7-enoyl-sn-glycerol 3-phosphate + Water → Glycerol 3-phosphate + 2 proton + tetradecenoate (n-C14:1)  (cytosol)
   Genes: ERR171270.contigs.RAST.CDS.2845

159. Lysophospholipase L2 (2-acylglycerophosphotidate, n-C16:0), EC 3.1.1.5
   2-hexadecanoyl-sn-glycerol 3-phosphate + Water → Glycerol 3-phosphate + 2 proton + Hexadecanoate (n-C16:0)  (cytosol)
   Genes: ERR171270.contigs.RAST.CDS.2845

160. Lysophospholipase L2 (2-acylglycerophosphotidate, n-C16:1), EC 3.1.1.5
   2-hexadec-9-enoyl-sn-glycerol 3-phosphate + Water → Glycerol 3-phosphate + 2 proton + Hexadecenoate (n-C16:1)  (cytosol)
   Genes: ERR171270.contigs.RAST.CDS.2845

161. Lysophospholipase L2 (2-acylglycerophosphotidate, n-C18:0), EC 3.1.1.5
   2-octadecanoyl-sn-glycerol 3-phosphate + Water → Glycerol 3-phosphate + 2 proton + octadecanoate (n-C18:0)  (cytosol)
   Genes: ERR171270.contigs.RAST.CDS.2845

162. Lysophospholipase L2 (2-acylglycerophosphotidate, n-C18:1), EC 3.1.1.5
   2-octadec-11-enoyl-sn-glycerol 3-phosphate + Water → Glycerol 3-phosphate + 2 proton + octadecenoate (n-C18:1)  (cytosol)
   Genes: ERR171270.contigs.RAST.CDS.2845

163. Lysophospholipase L2 (2-acylglycerophosphoethanolamine, n-C12:0), EC 3.1.1.5
   2-Acyl-sn-glycero-3-phosphoethanolamine (n-C12:0) + Water → laurate + sn-Glycero-3-phosphoethanolamine + proton  (cytosol)
   Genes: ERR171270.contigs.RAST.CDS.2845

164. Lysophospholipase L2 (2-acylglycerophosphoethanolamine, n-C14:0), EC 3.1.1.5
   2-Acyl-sn-glycero-3-phosphoethanolamine (n-C14:0) + Water → sn-Glycero-3-phosphoethanolamine + proton + tetradecanoate (n-C14:0)  (cytosol)
   Genes: ERR171270.contigs.RAST.CDS.2845

165. Lysophospholipase L2 (2-acylglycerophosphoethanolamine, n-C14:1), EC 3.1.1.5
   2-Acyl-sn-glycero-3-phosphoethanolamine (n-C14:1) + Water → sn-Glycero-3-phosphoethanolamine + proton + tetradecenoate (n-C14:1)  (cytosol)
   Genes: ERR171270.contigs.RAST.CDS.2845

166. Lysophospholipase L2 (2-acylglycerophosphoethanolamine, n-C16:0), EC 3.1.1.5
   2-Acyl-sn-glycero-3-phosphoethanolamine (n-C16:0) + Water → sn-Glycero-3-phosphoethanolamine + proton + Hexadecanoate (n-C16:0)  (cytosol)
   Genes: ERR171270.contigs.RAST.CDS.2845

167. Lysophospholipase L2 (2-acylglycerophosphoethanolamine, n-C16:1), EC 3.1.1.5
   2-Acyl-sn-glycero-3-phosphoethanolamine (n-C16:1) + Water → sn-Glycero-3-phosphoethanolamine + proton + Hexadecenoate (n-C16:1)  (cytosol)
   Genes: ERR171270.contigs.RAST.CDS.2845

168. Lysophospholipase L2 (2-acylglycerophosphoethanolamine, n-C18:0), EC 3.1.1.5
   2-Acyl-sn-glycero-3-phosphoethanolamine (n-C18:0) + Water → sn-Glycero-3-phosphoethanolamine + proton + octadecanoate (n-C18:0)  (cytosol)
   Genes: ERR171270.contigs.RAST.CDS.2845

169. Lysophospholipase L2 (2-acylglycerophosphoethanolamine, n-C18:1), EC 3.1.1.5
   2-Acyl-sn-glycero-3-phosphoethanolamine (n-C18:1) + Water → sn-Glycero-3-phosphoethanolamine + proton + octadecenoate (n-C18:1)  (cytosol)
   Genes: ERR171270.contigs.RAST.CDS.2845

170. Lysophospholipase L2 (2-acylglycerophosphoglycerol, n-C12:0), EC 3.1.1.5
   2-Acyl-sn-glycero-3-phosphoglycerol (n-C12:0) + Water → laurate + Glycerophosphoglycerol + proton  (cytosol)
   Genes: ERR171270.contigs.RAST.CDS.2845

171. Lysophospholipase L2 (2-acylglycerophosphoglycerol, n-C14:0), EC 3.1.1.5
   2-Acyl-sn-glycero-3-phosphoglycerol (n-C14:0) + Water → Glycerophosphoglycerol + proton + tetradecanoate (n-C14:0)  (cytosol)
   Genes: ERR171270.contigs.RAST.CDS.2845

172. Lysophospholipase L2 (2-acylglycerophosphoglycerol, n-C14:1), EC 3.1.1.5
   2-Acyl-sn-glycero-3-phosphoglycerol (n-C14:1) + Water → Glycerophosphoglycerol + proton + tetradecenoate (n-C14:1)  (cytosol)
   Genes: ERR171270.contigs.RAST.CDS.2845

173. Lysophospholipase L2 (2-acylglycerophosphoglycerol, n-C16:0), EC 3.1.1.5
   2-Acyl-sn-glycero-3-phosphoglycerol (n-C16:0) + Water → Glycerophosphoglycerol + proton + Hexadecanoate (n-C16:0)  (cytosol)
   Genes: ERR171270.contigs.RAST.CDS.2845

174. Lysophospholipase L2 (2-acylglycerophosphoglycerol, n-C16:1), EC 3.1.1.5
   2-Acyl-sn-glycero-3-phosphoglycerol (n-C16:1) + Water → Glycerophosphoglycerol + proton + Hexadecenoate (n-C16:1)  (cytosol)
   Genes: ERR171270.contigs.RAST.CDS.2845

175. Lysophospholipase L2 (2-acylglycerophosphoglycerol, n-C18:0), EC 3.1.1.5
   2-Acyl-sn-glycero-3-phosphoglycerol (n-C18:0) + Water → Glycerophosphoglycerol + proton + octadecanoate (n-C18:0)  (cytosol)
   Genes: ERR171270.contigs.RAST.CDS.2845

176. Lysophospholipase L2 (2-acylglycerophosphoglycerol, n-C18:1), EC 3.1.1.5
   2-Acyl-sn-glycero-3-phosphoglycerol (n-C18:1) + Water → Glycerophosphoglycerol + proton + octadecenoate (n-C18:1)  (cytosol)
   Genes: ERR171270.contigs.RAST.CDS.2845